AGORA2 Streptococcus agalactiae GB00900: Pentose phosphate pathway
Organism: Streptococcus agalactiae GB00900
19 reactions and 30 genes.

1. 5-dehydro-D-gluconate reductase (5DGLCNR), EC 1.1.1.69
   5-Dehydro-D-gluconate + H+ + NADPH <-> D-gluconate + NADP+  (cytosol)
   Genes: WP_000139169.1
   MetaNetX MNXR7181

2. Deoxyribokinase (DRBK), EC 2.7.1.15
   ATP + 2-deoxy-D-ribose -> 2-deoxy-D-ribose 5-phosphate(2-) + ADP + H+  (cytosol)
   Genes: WP_000065863.1 or SAG0352_RS0110555
   Rhea 30874; KEGG R02750; MetaNetX MNXR97781

3. 2-Deoxy-D-ribose-5-phosphate acetaldehyde-lyase (DRPAr), EC 4.1.2.4
   2-deoxy-D-ribose 5-phosphate(2-) <-> Acetaldehyde + Glyceraldehyde 3-phosphate  (cytosol)
   Genes: SAG0352_RS0108880
   MetaNetX MNXR50871

4. 2-dehydro-3-deoxy-D-gluconate-6-phosphate (EDA_R), EC 4.1.2.14
   2-Dehydro-3-deoxy-D-gluconate 6-phosphate <-> Glyceraldehyde 3-phosphate + Pyruvate  (cytosol)
   Genes: 1154943.3.159_1.peg or 1154943.3.1978_1.peg
   MetaNetX MNXR55318

5. Transaldolase (TALA), EC 2.2.1.2
   Glyceraldehyde 3-phosphate + Sedoheptulose 7-phosphate <-> D-Erythrose 4-phosphate + D-Fructose 6-phosphate  (cytosol)
   Genes: 1154943.3.2023_41.peg
   KEGG R01827; MetaNetX MNXR104715

6. Sedoheptulose 1,7-bisphosphate D-glyceraldehyde-3-phosphate-lyase (FBA3), EC 4.1.2.13
   Sedoheptulose 1,7-bisphosphate <-> Dihydroxyacetone phosphate + D-Erythrose 4-phosphate  (cytosol)
   Genes: SAG0352_RS0110515
   MetaNetX MNXR2186

7. Transketolase (TKT2), EC 2.2.1.1
   D-Erythrose 4-phosphate + D-xylulose 5-phosphate(2-) <-> D-Fructose 6-phosphate + Glyceraldehyde 3-phosphate  (cytosol)
   Genes: 1154943.3.325_44.peg or 1154943.3.326_43.peg or 1154943.3.931_42.peg
   KEGG R01830; MetaNetX MNXR104869

8. Transketolase (TKT1), EC 2.2.1.1
   alpha-D-Ribose 5-phosphate + D-xylulose 5-phosphate(2-) <-> Glyceraldehyde 3-phosphate + Sedoheptulose 7-phosphate  (cytosol)
   Genes: 1154943.3.325_44.peg or 1154943.3.326_43.peg or 1154943.3.931_42.peg
   MetaNetX MNXR104868

9. ATPSedoheptulose 7-phosphate 1-phosphotransferase (PFK_3), EC 2.7.1.11
   ATP + Sedoheptulose 7-phosphate -> ADP + H+ + Sedoheptulose 1,7-bisphosphate  (cytosol)
   Genes: SAG0352_RS0103150 or SAG0352_RS0110230
   MetaNetX MNXR4174

10. 2-Deoxy-D-Ribose 1-Phosphate 1, 5-Phosphomutase Ec:5.4.2.7 (r0570)
   2-Deoxy-D-ribose 1-phosphate <-> 2-deoxy-D-ribose 5-phosphate(2-)  (cytosol)
   Genes: SAG0352_RS0106055 or SAG0352_RS0104080 or WP_000496895.1 or WP_017771998.1
   MetaNetX MNXR4396

11. ATP:Sedoheptulose 1-Phosphotransferase (HMR_9800), EC 2.7.1.3
   Sedoheptulose + ATP <-> Sedoheptulose 1-phosphate + ADP + H+  (cytosol)
   Genes: SAG0352_RS0101145
   KEGG R03819

12. Phosphopentomutase (PPM), EC 5.4.2.-, 5.4.2.2, 5.4.2.7
   alpha-D-Ribose 1-phosphate <-> alpha-D-Ribose 5-phosphate  (cytosol)
   Genes: SAG0352_RS0106055 or WP_017771998.1 or WP_000496895.1 or SAG0352_RS0104080
   MetaNetX MNXR103115

13. Phosphoribosylpyrophosphate Synthetase (PRPPS), EC 2.7.6.1
   ATP + alpha-D-Ribose 5-phosphate <-> AMP + H+ + 5-Phospho-alpha-D-ribose 1-diphosphate  (cytosol)
   Genes: SAG0352_RS0104525 or SAG0352_RS0110935
   MetaNetX MNXR103215

14. Ribose-5-Phosphate Isomerase (RPI), EC 5.3.1.6
   alpha-D-Ribose 5-phosphate <-> D-ribulose 5-phosphate(2-)  (cytosol)
   Genes: 1154943.3.4_39.peg
   MetaNetX MNXR104084

15. Ribulose 5-Phosphate 3-Epimerase (RPE), EC 5.1.3.1
   D-ribulose 5-phosphate(2-) <-> D-xylulose 5-phosphate(2-)  (cytosol)
   Genes: (WP_017772005.1 or SAG0352_RS0106630) or (WP_000139165.1 or SAG0352_RS0101380)
   KEGG R01529; MetaNetX MNXR104083

16. D-Xylulose 5-phosphate D-glyceraldehyde-3-phosphate-lyase (XU5PG3PL), EC 4.1.2.22
   phosphate + D-xylulose 5-phosphate(2-) -> Acetyl phosphate + Glyceraldehyde 3-phosphate + H2O  (cytosol)
   Genes: SAG0352_RS0110365 or WP_001288399.1
   MetaNetX MNXR79509

17. Ribokinase (RBK), EC 2.7.1.15
   ATP + D-ribose -> ADP + H+ + alpha-D-Ribose 5-phosphate  (cytosol)
   Genes: WP_000065863.1 or SAG0352_RS0110555
   MetaNetX MNXR103431

18. D-Ribulokinase (RBK_D), EC 2.7.1.47
   ATP + D-ribulose -> ADP + H+ + D-ribulose 5-phosphate(2-)  (cytosol)
   Genes: SAG0352_RS0100115 or WP_000280417.1

19. Xylulokinase (XYLK), EC 2.7.1.17
   ATP + D-xylulose -> ADP + H+ + D-xylulose 5-phosphate(2-)  (cytosol)
   Genes: SAG0352_RS0110345
   KEGG R01639; MetaNetX MNXR105255

Genes: WP_000139169.1, WP_000065863.1, SAG0352_RS0110555, SAG0352_RS0108880, 1154943.3.159_1.peg, 1154943.3.1978_1.peg, SAG0352_RS0110515, SAG0352_RS0101145, SAG0352_RS0103150, SAG0352_RS0110230, SAG0352_RS0106055, WP_017771998.1, WP_000496895.1, SAG0352_RS0104080, SAG0352_RS0104525, SAG0352_RS0110935, SAG0352_RS0100115, WP_000280417.1, WP_017772005.1, SAG0352_RS0106630, WP_000139165.1, SAG0352_RS0101380, 1154943.3.4_39.peg, 1154943.3.2023_41.peg, 1154943.3.325_44.peg, 1154943.3.326_43.peg, 1154943.3.931_42.peg, SAG0352_RS0110365, WP_001288399.1, SAG0352_RS0110345